Nucleotide interconversion in an organism or community that the file does not name
Subsystem of MegaModel for ASV00144 from 3 GCFs (ModelSEED/ProjectNotebooks), a genome-scale metabolic model of an organism or community that the file does not name. It holds 10 reactions and 7 genes.
The model file names no subsystems; reactions are grouped by the subsystem or pathway that their identifiers have in BiGG, VMH, KEGG or MetaCyc, so a group may be only a fragment of its pathway.

- dTTP + AMP <=> dTDP + ADP in the cytosol. adenylate kinase (dTTP), encoded by 768727.3.1244_17.peg.
- dUTP + AMP <=> dUDP + ADP in the cytosol. adenylate kinase (dUTP), encoded by 768727.3.1244_17.peg.
- ATP + dUMP <=> ADP + dUDP in the cytosol. ATP:dUMP Phosphotransferase (EC 3.2.1.18), encoded by WP_004697194.1 or HMPREF9323_RS01700.
- CTP + AMP <=> CDP + ADP in the cytosol. adenylate kinase (CTP), encoded by 768727.3.1244_17.peg.
- dATP + AMP <=> dADP + ADP in the cytosol. adenylate kinase (dATP), encoded by 768727.3.1244_17.peg.
- dAMP(2-) + ATP <=> ADP + dADP in the cytosol. ATP:AMP Phosphotransferase Ec:2.7.4.11, encoded by HMPREF9323_RS06370 or WP_004695145.1.
- dCTP + AMP <=> dCDP + ADP in the cytosol. adenylate kinase (dCTP), encoded by 768727.3.1244_17.peg.
- dGTP + AMP <=> dGDP + ADP in the cytosol. adenylate kinase (dGTP), encoded by 768727.3.1244_17.peg.
- ITP(3-) + Cytidine => IDP(3-) + CMP + proton in the cytosol. ITPcytidine 5-phosphotransferase (EC 2.7.4.14), encoded by HMPREF9323_RS01640 or WP_004697228.1.
- AMP + UTP <=> ADP + UDP in the cytosol. Uridine triphosphate:AMP phosphotransferase (EC 2.7.4.10), encoded by 768727.3.1244_17.peg.